A KEGG organism pathway
Organism: Stieleria magnilauensis (Prokaryotes > Bacteria > Planctomycetota > Stieleria)
Derived from the reference map by orthology, which does not show that the pathway is active here.
Only part of this genome's gene assignments is listed here. (part 4 of 6)

Reaction sequence 60 (genes listed for only part of it):
(2) N2-Succinyl-L-arginine <=> N2-Succinyl-L-ornithine. N2-Succinyl-L-arginine + 2 H2O <=> N2-Succinyl-L-ornithine + CO2 + 2 Ammonia (R04189, EC 3.5.3.23). Catalysed by succinylarginine dihydrolase: astB (TBK1r_28300).
(3) N2-Succinyl-L-ornithine <=> N-Succinyl-L-glutamate 5-semialdehyde. Reaction R04217.
(4) N-Succinyl-L-glutamate 5-semialdehyde <=> N-Succinyl-L-glutamate. N-Succinyl-L-glutamate 5-semialdehyde + NAD+ + H2O <=> N-Succinyl-L-glutamate + NADH + H+ (R05049, EC 1.2.1.71). Catalysed by succinylglutamic semialdehyde dehydrogenase: astD (TBK1r_28310).
(5) N-Succinyl-L-glutamate <=> L-Glutamate. Reaction R00411.

Reaction sequence 61 (genes listed for only part of it):
(1) Octanoyl-[acp] <=> [Lipoyl-carrier protein E2]-N6-octanoyl-L-lysine. Reaction R12427.
(2) [Lipoyl-carrier protein E2]-N6-octanoyl-L-lysine <=> Enzyme N6-(dihydrolipoyl)lysine. [Lipoyl-carrier protein E2]-N6-octanoyl-L-lysine + [Fe-S] cluster scaffold protein carrying a [4Fe-4S]2+ cluster + 2 S-Adenosyl-L-methionine + 2 Reduced [2Fe-2S] ferredoxin + 8 H+ <=> Enzyme N6-(dihydrolipoyl)lysine + [Fe-S] cluster scaffold protein + 2 Hydrogen sulfide + 4 Fe2+ + 2 L-Methionine + 2 5'-Deoxyadenosine + 2 Oxidized [2Fe-2S] ferredoxin (R12423, EC 2.8.1.8). Catalysed by lipoyl synthase: lipA (TBK1r_76220).
(3) From the substrate of step 1: Octanoyl-[acp] <=> [Glycine cleavage system H]-N6-octanoyl-L-lysine. Octanoyl-[acp] + Glycine cleavage system H <=> [Glycine cleavage system H]-N6-octanoyl-L-lysine + Acyl-carrier protein (R12428, EC 2.3.1.181). Catalysed by lipoyl(octanoyl) transferase: lipM (TBK1r_70960).
(4) [Glycine cleavage system H]-N6-octanoyl-L-lysine <=> Dihydrolipoylprotein. [Glycine cleavage system H]-N6-octanoyl-L-lysine + [Fe-S] cluster scaffold protein carrying a [4Fe-4S]2+ cluster + 2 S-Adenosyl-L-methionine + 2 Reduced [2Fe-2S] ferredoxin + 8 H+ <=> Dihydrolipoylprotein + [Fe-S] cluster scaffold protein + 2 Hydrogen sulfide + 4 Fe2+ + 2 L-Methionine + 2 5'-Deoxyadenosine + 2 Oxidized [2Fe-2S] ferredoxin (R12424, EC 2.8.1.8). Catalysed by lipoyl synthase: lipA.

Reaction sequence 62 (genes listed for only part of it):
(1) Betaine <=> N,N-Dimethylglycine. Reaction R13016.
(2) N,N-Dimethylglycine <=> Sarcosine. Reaction R01564 or R01565 or R13028.
(3) Sarcosine <=> Glycine. Sarcosine + H2O + Oxygen <=> Glycine + Formaldehyde + Hydrogen peroxide (R00610, EC 1.5.3.1). Catalysed by sarcosine oxidase: soxA (TBK1r_32870).
(4) Glycine <=> L-Serine. Reaction R00945 (glyA), as in step 1 of reaction sequence 56.
(5) L-Serine <=> Pyruvate. L-Serine <=> Pyruvate + Ammonia (R00220, EC 4.3.1.17, 4.3.1.19). Catalysed by L-serine dehydratase: sdaA (TBK1r_03600); threonine dehydratase: ilvA (TBK1r_52290).

Reaction sequence 63 (genes listed for only part of it):
(1) GMP <=> Guanosine. GMP + H2O <=> Guanosine + Orthophosphate (R01227, EC 3.1.3.5). Catalysed by 5'/3'-nucleotidase: surE_1 (TBK1r_57240), surE_2 (TBK1r_65960).
(2) Guanosine <=> Guanine. Guanosine + Orthophosphate <=> Guanine + alpha-D-Ribose 1-phosphate (R02147, EC 2.4.2.1). Catalysed by purine-nucleoside phosphorylase: punA_1 (TBK1r_24220), punA_2 (TBK1r_24230).
(3) Guanine <=> Xanthine. Guanine + H2O <=> Xanthine + Ammonia (R01676, EC 3.5.4.3). Catalysed by guanine deaminase: guaD (TBK1r_56730).
(4) Xanthine <=> Urate. Reaction R02103 or R02107.

Reaction sequence 64 (genes listed for only part of it):
(1) 5-(2-Hydroxyethyl)-4-methylthiazole <=> 4-Methyl-5-(2-phosphooxyethyl)thiazole. Reaction R04448.
(2) New starting compound: 4-Amino-5-hydroxymethyl-2-methylpyrimidine <=> 4-Amino-2-methyl-5-(phosphooxymethyl)pyrimidine. ATP + 4-Amino-5-hydroxymethyl-2-methylpyrimidine <=> ADP + 4-Amino-2-methyl-5-(phosphooxymethyl)pyrimidine (R03471, EC 2.7.1.49). Catalysed by hydroxymethylpyrimidine/phosphomethylpyrimidine kinase: thiD.
(3) 4-Amino-2-methyl-5-(phosphooxymethyl)pyrimidine <=> 4-Amino-5-hydroxymethyl-2-methylpyrimidine diphosphate. Reaction R04509 (thiD), as in step 7 of reaction sequence 44.
(4) 4-Amino-5-hydroxymethyl-2-methylpyrimidine diphosphate + 4-Methyl-5-(2-phosphooxyethyl)thiazole <=> Thiamin monophosphate. 4-Amino-5-hydroxymethyl-2-methylpyrimidine diphosphate + 4-Methyl-5-(2-phosphooxyethyl)thiazole <=> Diphosphate + Thiamin monophosphate (R03223, EC 2.5.1.3). Catalysed by thiamine-phosphate pyrophosphorylase: thiE.

Reaction sequence 65 (genes listed for only part of it):
(1) 3-Phospho-D-glycerate <=> 3-Phosphonooxypyruvate. 3-Phospho-D-glycerate + NAD+ <=> 3-Phosphonooxypyruvate + NADH + H+ (R01513, EC 1.1.1.95). Catalysed by D-3-phosphoglycerate dehydrogenase / 2-oxoglutarate reductase: serA (TBK1r_69560).
(2) 3-Phosphonooxypyruvate <=> O-Phospho-L-serine. O-Phospho-L-serine + 2-Oxoglutarate <=> 3-Phosphonooxypyruvate + L-Glutamate (R04173, EC 2.6.1.52). Catalysed by phosphoserine aminotransferase: serC (TBK1r_69550).
(3) O-Phospho-L-serine <=> L-Serine. Reaction R00582.

Reaction sequence 66 (genes listed for only part of it):
(1) Dimethylallyl diphosphate + Isopentenyl diphosphate <=> Geranyl diphosphate. Dimethylallyl diphosphate + Isopentenyl diphosphate <=> Diphosphate + Geranyl diphosphate (R01658, EC 2.5.1.1). Catalysed by farnesyl diphosphate synthase: TBK1r_23260.
(2) Geranyl diphosphate + Isopentenyl diphosphate <=> trans,trans-Farnesyl diphosphate. Geranyl diphosphate + Isopentenyl diphosphate <=> Diphosphate + trans,trans-Farnesyl diphosphate (R02003, EC 2.5.1.10). Catalysed by farnesyl diphosphate synthase: TBK1r_23260.
(3) trans,trans-Farnesyl diphosphate + Isopentenyl diphosphate <=> Geranylgeranyl diphosphate. Reaction R02061.

Reaction sequence 67 (genes listed for only part of it):
(1) Propanoyl-CoA <=> (S)-Methylmalonyl-CoA. ATP + Propanoyl-CoA + HCO3- <=> ADP + Orthophosphate + (S)-Methylmalonyl-CoA (R01859, EC 6.4.1.3). Catalysed by propionyl-CoA carboxylase alpha subunit: accA1 (TBK1r_34550); propionyl-CoA carboxylase beta subunit: accD5 (TBK1r_34540).
(2) (S)-Methylmalonyl-CoA <=> (R)-Methylmalonyl-CoA. Reaction R02765.
(3) (R)-Methylmalonyl-CoA <=> Succinyl-CoA (R00833, EC 5.4.99.2). Catalysed by methylmalonyl-CoA mutase: mutB (TBK1r_34410), mutA (TBK1r_34420).

Reaction sequence 68:
(1) Starch <=> D-Glucose 1-phosphate. Starch + Orthophosphate <=> Amylose + D-Glucose 1-phosphate (R02111, EC 2.4.1.1). Catalysed by glycogen phosphorylase: malP (TBK1r_04540), glgP_1 (TBK1r_26700), glgP_2 (TBK1r_42850), glgP_3 (TBK1r_54330); 4-alpha-glucanotransferase: malQ (TBK1r_79680); 4-alpha-glucanotransferase: amyA (TBK1r_28480).
(2) D-Glucose 1-phosphate <=> D-Glucose 6-phosphate (R08639, EC 5.4.2.2). Catalysed by phosphoglucomutase: pgcA (TBK1r_57580).

Reaction sequence 69 (genes listed for only part of it):
(1) D-Glucose 1-phosphate <=> dTDP-glucose. dTTP + D-Glucose 1-phosphate <=> Diphosphate + dTDP-glucose (R02328, EC 2.7.7.24). Catalysed by glucose-1-phosphate thymidylyltransferase: rmlA1 (TBK1r_29190).
(2) dTDP-glucose <=> dTDP-4-oxo-6-deoxy-D-glucose. dTDP-glucose <=> dTDP-4-oxo-6-deoxy-D-glucose + H2O (R06513, EC 4.2.1.46). Catalysed by dTDP-glucose 4,6-dehydratase: rffG (TBK1r_29200).
(3) dTDP-4-oxo-6-deoxy-D-glucose <=> dTDP-4-dehydro-beta-L-rhamnose. Reaction R06514.
(4) dTDP-4-dehydro-beta-L-rhamnose <=> dTDP-L-rhamnose. Reaction R02777.

Reaction sequence 70 (genes listed for only part of it):
(1) Hydroxyproline <=> cis-4-Hydroxy-D-proline. Reaction R03296.
(2) cis-4-Hydroxy-D-proline <=> 1-Pyrroline-4-hydroxy-2-carboxylate. Reaction R11428.
(3) 1-Pyrroline-4-hydroxy-2-carboxylate <=> 2,5-Dioxopentanoate. 1-Pyrroline-4-hydroxy-2-carboxylate + H2O <=> 2,5-Dioxopentanoate + Ammonia (R02280, EC 3.5.4.22). Catalysed by 1-pyrroline-4-hydroxy-2-carboxylate deaminase: dapA_2 (TBK1r_22940).
(4) 2,5-Dioxopentanoate <=> 2-Oxoglutarate. 2,5-Dioxopentanoate + NADP+ + H2O <=> 2-Oxoglutarate + NADPH + H+ (R00264, EC 1.2.1.26, 1.2.1.3). Catalysed by aldehyde dehydrogenase (NAD+): aldA (TBK1r_50290), puuC (TBK1r_58000); 2,5-dioxopentanoate dehydrogenase: aldH (TBK1r_57290).

Further reactions:
3-Hydroxypropionyl-CoA <=> Propenoyl-CoA. 3-Hydroxypropionyl-CoA <=> Propenoyl-CoA + H2O (R03045, EC 4.2.1.17). Catalysed by 3-hydroxyacyl-CoA dehydrogenase / enoyl-CoA hydratase / 3-hydroxybutyryl-CoA epimerase: fadJ; 3-hydroxyacyl-CoA dehydrogenase / enoyl-CoA hydratase / 3-hydroxybutyryl-CoA epimerase / enoyl-CoA isomerase: fadB.
Propenoyl-CoA <=> Propanoyl-CoA. Propanoyl-CoA + NADP+ <=> Propenoyl-CoA + NADPH + H+ (R00919, EC 1.3.1.-). Catalysed by acrylyl-CoA reductase (NADPH): acuI (TBK1r_75480).
3-Oxo-OPC8-CoA <=> OPC6-CoA. OPC6-CoA + Acetyl-CoA <=> CoA + 3-Oxo-OPC8-CoA (R07891, EC 2.3.1.16). Catalysed by acetyl-CoA acyltransferase: phbA.
3-Oxo-OPC6-CoA <=> OPC4-CoA. OPC4-CoA + Acetyl-CoA <=> CoA + 3-Oxo-OPC6-CoA (R07895, EC 2.3.1.16). Catalysed by acetyl-CoA acyltransferase: phbA.
3-Oxo-OPC4-CoA <=> (+)-7-Isojasmonic acid CoA. (+)-7-Isojasmonic acid CoA + Acetyl-CoA <=> CoA + 3-Oxo-OPC4-CoA (R07899, EC 2.3.1.16). Catalysed by acetyl-CoA acyltransferase: phbA.
2-Oxoglutarate <=> L-Glutamate. L-Glutamate + NADP+ + H2O <=> 2-Oxoglutarate + Ammonia + NADPH + H+ (R00248, EC 1.4.1.13, 1.4.1.3, 1.4.1.4). Catalysed by glutamate dehydrogenase (NAD(P)+): gdhA_1 (TBK1r_00980), gdhA_3 (TBK1r_38310), gdhA_4 (TBK1r_54600); glutamate dehydrogenase (NADP+): gdhA_2 (TBK1r_23400), rocG_1 (TBK1r_27070); glutamate synthase (NADPH) large chain: gltB_2 (TBK1r_12430); glutamate synthase (NADPH) small chain: gltB_1 (TBK1r_12420), gltD (TBK1r_23170), preT (TBK1r_31050).
D-Erythrose 4-phosphate + Glycerone phosphate <=> Sedoheptulose 1,7-bisphosphate. Sedoheptulose 1,7-bisphosphate <=> Glycerone phosphate + D-Erythrose 4-phosphate (R01829, EC 4.1.2.13). Catalysed by fructose-bisphosphate aldolase, class II: fda; fructose-bisphosphate aldolase, class I: fbaB.
6-(Hydroxymethyl)-7,8-dihydropterin <=> 6-Hydroxymethyl-7,8-dihydropterin diphosphate. ATP + 6-(Hydroxymethyl)-7,8-dihydropterin <=> AMP + 6-Hydroxymethyl-7,8-dihydropterin diphosphate (R03503, EC 2.7.6.3). Catalysed by 2-amino-4-hydroxy-6-hydroxymethyldihydropteridine diphosphokinase: sulD (TBK1r_20710).
6-(Hydroxymethyl)-7,8-dihydropterin <=> Dihydropteroate. 6-(Hydroxymethyl)-7,8-dihydropterin + 4-Aminobenzoate <=> Dihydropteroate + H2O (R03066, EC 2.5.1.15). Catalysed by dihydropteroate synthase: folP (TBK1r_33670).
6-Hydroxymethyl-7,8-dihydropterin diphosphate <=> Dihydropteroate. 6-Hydroxymethyl-7,8-dihydropterin diphosphate + 4-Aminobenzoate <=> Diphosphate + Dihydropteroate (R03067, EC 2.5.1.15). Catalysed by dihydropteroate synthase: folP.
Dihydrofolate <=> Tetrahydrofolate. Tetrahydrofolate + NAD+ <=> Dihydrofolate + NADH + H+ (R00936, EC 1.5.1.3). Catalysed by dihydrofolate reductase: dhfrIII (TBK1r_31890).
Dihydrofolate <=> Tetrahydrofolate. Tetrahydrofolate + NADP+ <=> Dihydrofolate + NADPH + H+ (R00939, EC 1.5.1.3). Catalysed by dihydrofolate reductase: dhfrIII.
L-Methionine <=> S-Adenosyl-L-methionine. Orthophosphate + Diphosphate + S-Adenosyl-L-methionine <=> ATP + L-Methionine + H2O (R00177, EC 2.5.1.6). Catalysed by S-adenosylmethionine synthetase: metK (TBK1r_77680).
S-Methyl-5-thio-D-ribose 1-phosphate <=> S-Methyl-5-thio-D-ribulose 1-phosphate (R04420, EC 5.3.1.23). Catalysed by methylthioribose-1-phosphate isomerase: mtnA (TBK1r_07560).
4-Methylthio-2-oxobutanoic acid <=> L-Methionine. 4-Methylthio-2-oxobutanoic acid + L-Glutamate <=> L-Methionine + 2-Oxoglutarate (R07396, EC 2.6.1.57). Catalysed by aromatic-amino-acid transaminase: aspC_3.
Uroporphyrinogen III <=> Precorrin 2. 2 S-Adenosyl-L-methionine + Uroporphyrinogen III <=> 2 S-Adenosyl-L-homocysteine + Precorrin 2 (R03194, EC 2.1.1.107). Catalysed by uroporphyrinogen III methyltransferase / synthase: nasF.
5-Oxopentanoate <=> Glutarate. 5-Oxopentanoate + NAD+ + H2O <=> Glutarate + NADH + H+ (R02401, EC 1.2.1.20). Catalysed by succinate-semialdehyde dehydrogenase / glutarate-semialdehyde dehydrogenase: gabD1.
(S)-2-Hydroxyglutarate <=> 2-Oxoglutarate. (S)-2-Hydroxyglutarate + Quinone <=> 2-Oxoglutarate + Hydroquinone (R12217, EC 1.1.5.13). Catalysed by (S)-2-hydroxyglutarate dehydrogenase: lhgO (TBK1r_35510).
Hydrogenobyrinate a,c diamide <=> Cob(II)yrinate a,c diamide. Hydrogenobyrinate a,c diamide + Cobalt ion + ATP + H2O <=> Cob(II)yrinate a,c diamide + Orthophosphate + ADP + H+ (R05227, EC 6.6.1.2). Catalysed by cobaltochelatase CobN: cobN (TBK1r_47780).
L-Serine <=> Hydroxypyruvate. L-Serine + Glyoxylate <=> Hydroxypyruvate + Glycine (R00588, EC 2.6.1.45). Catalysed by alanine-glyoxylate transaminase / serine-glyoxylate transaminase / serine-pyruvate transaminase: pucG (TBK1r_61830).
D-Glycerate <=> 2-Phospho-D-glycerate. D-Glycerate + ATP <=> 2-Phospho-D-glycerate + ADP (R08572, EC 2.7.1.165). Catalysed by glycerate 2-kinase: garK (TBK1r_54320).
Glycolate + Oxygen <=> Glyoxylate + Hydrogen peroxide (R00475, EC 1.1.3.15). Catalysed by glycolate dehydrogenase FAD-linked subunit: TBK1r_61840; glycolate dehydrogenase FAD-binding subunit: TBK1r_61850; glycolate dehydrogenase iron-sulfur subunit: lutA_2 (TBK1r_61860).
Glyoxylate + L-Glutamate <=> 2-Oxoglutarate + Glycine. Glycine + 2-Oxoglutarate <=> Glyoxylate + L-Glutamate (R00372, EC 2.6.1.44). Catalysed by alanine-glyoxylate transaminase / serine-glyoxylate transaminase / serine-pyruvate transaminase: pucG.
Glyoxylate <=> Glycine. L-Alanine + Glyoxylate <=> Pyruvate + Glycine (R00369, EC 2.6.1.44). Catalysed by alanine-glyoxylate transaminase / serine-glyoxylate transaminase / serine-pyruvate transaminase: pucG.
D-Ribulose 1-phosphate <=> Glycerone phosphate. D-Ribulose 1-phosphate <=> Glycerone phosphate + Glycolaldehyde (R12696, EC 4.1.2.17). Catalysed by L-fuculose-phosphate aldolase: mtnB (TBK1r_30910).
Demethylmenaquinol <=> Menaquinol. Demethylmenaquinol + S-Adenosyl-L-methionine <=> Menaquinol + S-Adenosyl-L-homocysteine (R09736, EC 2.1.1.163). Catalysed by demethylmenaquinone methyltransferase / 2-methoxy-6-polyprenyl-1,4-benzoquinol methylase: ubiE_3 (TBK1r_14980).
4-Hydroxybenzoate + all-trans-Polyprenyl diphosphate <=> 4-Hydroxy-3-polyprenylbenzoate. all-trans-Polyprenyl diphosphate + 4-Hydroxybenzoate <=> 4-Hydroxy-3-polyprenylbenzoate + Diphosphate (R05000, EC 2.5.1.39). Catalysed by 4-hydroxybenzoate polyprenyltransferase: ubiA (TBK1r_14960).
2-Methoxy-6-all-trans-polyprenyl-1,4-benzoquinol <=> 5-Methoxy-2-methyl-3-(all-trans-polyprenyl)benzene-1,4-diol. S-Adenosyl-L-methionine + 2-Methoxy-6-all-trans-polyprenyl-1,4-benzoquinol <=> S-Adenosyl-L-homocysteine + 5-Methoxy-2-methyl-3-(all-trans-polyprenyl)benzene-1,4-diol (R09737, EC 2.1.1.201). Catalysed by demethylmenaquinone methyltransferase / 2-methoxy-6-polyprenyl-1,4-benzoquinol methylase: ubiE_3.
UDP-glucose <=> UDP-glucuronate. UDP-glucose + H2O + 2 NAD+ <=> UDP-glucuronate + 2 NADH + 2 H+ (R00286, EC 1.1.1.22). Catalysed by UDPglucose 6-dehydrogenase: tuaD (TBK1r_03900).
D-Xylulose <=> D-Xylulose 5-phosphate. ATP + D-Xylulose <=> ADP + D-Xylulose 5-phosphate (R01639, EC 2.7.1.17). Catalysed by xylulokinase: xylB_2 (TBK1r_32320).
Cob(II)yrinate a,c diamide <=> Adenosyl cobyrinate a,c diamide. 2 ATP + 2 Cob(II)yrinate a,c diamide + [Reduced NADPH---hemoprotein reductase] <=> 2 Triphosphate + 2 Adenosyl cobyrinate a,c diamide + [Oxidized NADPH---hemoprotein reductase] (R12184, EC 2.5.1.17). Catalysed by cob(I)alamin adenosyltransferase: yvqK (TBK1r_71500).
Phenylacetic acid <=> Phenylacetyl-CoA. ATP + Phenylacetic acid + CoA <=> AMP + Diphosphate + Phenylacetyl-CoA (R02539, EC 6.2.1.30). Catalysed by phenylacetate-CoA ligase: paaK (TBK1r_73390).
5-Carboxy-2-pentenoyl-CoA <=> (3S)-3-Hydroxyadipyl-CoA. 5-Carboxy-2-pentenoyl-CoA + H2O <=> (3S)-3-Hydroxyadipyl-CoA (R06942, EC 4.2.1.17). Catalysed by 3-hydroxyacyl-CoA dehydrogenase / enoyl-CoA hydratase / 3-hydroxybutyryl-CoA epimerase: fadJ; 3-hydroxyacyl-CoA dehydrogenase / enoyl-CoA hydratase / 3-hydroxybutyryl-CoA epimerase / enoyl-CoA isomerase: fadB.
(3S)-3-Hydroxyadipyl-CoA <=> 3-Oxoadipyl-CoA. (3S)-3-Hydroxyadipyl-CoA + NAD+ <=> 3-Oxoadipyl-CoA + NADH + H+ (R06941, EC 1.1.1.35). Catalysed by 3-hydroxyacyl-CoA dehydrogenase / enoyl-CoA hydratase / 3-hydroxybutyryl-CoA epimerase: fadJ; 3-hydroxyacyl-CoA dehydrogenase / enoyl-CoA hydratase / 3-hydroxybutyryl-CoA epimerase / enoyl-CoA isomerase: fadB.
3-Oxoadipyl-CoA <=> Succinyl-CoA. Succinyl-CoA + Acetyl-CoA <=> CoA + 3-Oxoadipyl-CoA (R00829, EC 2.3.1.16). Catalysed by acetyl-CoA acyltransferase: phbA.
(Z)-But-2-ene-1,2,3-tricarboxylate <=> (2S,3R)-3-Hydroxybutane-1,2,3-tricarboxylate. (2S,3R)-3-Hydroxybutane-1,2,3-tricarboxylate <=> (Z)-But-2-ene-1,2,3-tricarboxylate + H2O (R04425, EC 4.2.1.99). Catalysed by aconitate hydratase A / 2-methylisocitrate dehydratase: acn.
L-Leucine <=> 4-Methyl-2-oxopentanoate. L-Leucine + 2-Oxoglutarate <=> 4-Methyl-2-oxopentanoate + L-Glutamate (R01090, EC 2.6.1.42). Catalysed by branched-chain amino acid aminotransferase: ilvE_1, ilvE_2.
Oxaloacetate <=> Phosphoenolpyruvate. ATP + Oxaloacetate <=> ADP + Phosphoenolpyruvate + CO2 (R00341, EC 4.1.1.49). Catalysed by phosphoenolpyruvate carboxykinase (ATP): pckA (TBK1r_74740).
Isopenicillin N <=> Penicillin N (R04147, EC 5.1.1.17). Catalysed by isopenicillin-N epimerase: cefD_2 (TBK1r_13780).
CO2 <=> Formylmethanofuran. Formylmethanofuran + 2 Oxidized ferredoxin + H2O <=> Methanofuran + 2 Reduced ferredoxin + CO2 + 2 H+ (R03015, EC 1.2.7.12). Catalysed by formylmethanofuran dehydrogenase subunit A: fhcA (TBK1r_22030); formylmethanofuran dehydrogenase subunit C: fhcC (TBK1r_22050).
Formylmethanofuran <=> 5-Formyl-5,6,7,8-tetrahydromethanopterin. Formylmethanofuran + 5,6,7,8-Tetrahydromethanopterin <=> Methanofuran + 5-Formyl-5,6,7,8-tetrahydromethanopterin (R03390, EC 2.3.1.101). Catalysed by formylmethanofuran--tetrahydromethanopterin N-formyltransferase: fhcD (TBK1r_22040).
5-Formyl-5,6,7,8-tetrahydromethanopterin <=> 5,10-Methenyltetrahydromethanopterin. 5,10-Methenyltetrahydromethanopterin + H2O <=> 5-Formyl-5,6,7,8-tetrahydromethanopterin + H+ (R03464, EC 3.5.4.27). Catalysed by methenyltetrahydromethanopterin cyclohydrolase: mch (TBK1r_12050).
N-Acetyl-L-citrulline <=> L-Citrulline. N-Acetyl-L-citrulline + H2O <=> Acetate + L-Citrulline (R09107, EC 3.5.1.16). Catalysed by acetylornithine deacetylase: argE_1, argE_2.
Anthraniloyl-CoA <=> 2-Methylquinolin-4-ol. Anthraniloyl-CoA + 2 Malonyl-CoA <=> 2-Methylquinolin-4-ol + 3 CO2 + 3 CoA (R12049, EC 2.3.1.-). Catalysed by acyl carrier protein: acpP_1 (TBK1r_29370), acpP_2 (TBK1r_55760), acpP_4 (TBK1r_76390).
Indoleglycerol phosphate <=> Indole. Indoleglycerol phosphate <=> Indole + D-Glyceraldehyde 3-phosphate (R02340, EC 4.2.1.20). Catalysed by tryptophan synthase alpha chain: trpA.
Acetate <=> Acetyl-CoA. ATP + Acetate + CoA <=> AMP + Diphosphate + Acetyl-CoA (R00235, EC 6.2.1.1). Catalysed by acetyl-CoA synthetase: acsA_1 (TBK1r_13180).
L-Gulonate <=> L-Gulono-1,4-lactone. L-Gulono-1,4-lactone + H2O <=> L-Gulonate (R02933, EC 3.1.1.17). Catalysed by gluconolactonase: gnl_1 (TBK1r_15470), gnl_2 (TBK1r_19720), gnl_4 (TBK1r_67240).
5,10-Methylenetetrahydrofolate <=> 5-Methyltetrahydrofolate. 5-Methyltetrahydrofolate + NAD+ <=> 5,10-Methylenetetrahydrofolate + NADH + H+ (R07168, EC 1.5.1.54). Catalysed by methylenetetrahydrofolate reductase (NADH): metF (TBK1r_29230).
2-Oxo-3-hydroxy-4-phosphobutanoate <=> O-Phospho-4-hydroxy-L-threonine. O-Phospho-4-hydroxy-L-threonine + 2-Oxoglutarate <=> 2-Oxo-3-hydroxy-4-phosphobutanoate + L-Glutamate (R05085, EC 2.6.1.52). Catalysed by phosphoserine aminotransferase: serC.
3-Amino-2-oxopropyl phosphate <=> Pyridoxine phosphate. 3-Amino-2-oxopropyl phosphate + 1-Deoxy-D-xylulose 5-phosphate <=> Pyridoxine phosphate + Orthophosphate + 2 H2O (R05838, EC 2.6.99.2). Catalysed by pyridoxine 5-phosphate synthase: pdxJ (TBK1r_20260).
Pyridoxine phosphate <=> Pyridoxal phosphate. Pyridoxine phosphate + Oxygen <=> Hydrogen peroxide + Pyridoxal phosphate (R00278, EC 1.4.3.5). Catalysed by pyridoxamine 5'-phosphate oxidase: TBK1r_50220, pdxH_1 (TBK1r_64890), pdxH_2 (TBK1r_74600).
O-Phospho-L-serine <=> N-[(2S)-2-Amino-2-carboxyethyl]-L-glutamate. O-Phospho-L-serine + L-Glutamate <=> N-[(2S)-2-Amino-2-carboxyethyl]-L-glutamate + Orthophosphate (R11705, EC 2.5.1.140). Catalysed by N-(2-amino-2-carboxyethyl)-L-glutamate synthase: sbnA (TBK1r_49500).
IMP <=> Inosine. IMP + H2O <=> Inosine + Orthophosphate (R01126, EC 3.1.3.5). Catalysed by 5'/3'-nucleotidase: surE_1, surE_2.
AMP <=> Adenosine. AMP + H2O <=> Adenosine + Orthophosphate (R00183, EC 3.1.3.5). Catalysed by 5'/3'-nucleotidase: surE_1, surE_2.
Inosine <=> Hypoxanthine. Inosine + Orthophosphate <=> Hypoxanthine + alpha-D-Ribose 1-phosphate (R01863, EC 2.4.2.1). Catalysed by purine-nucleoside phosphorylase: punA_1, punA_2.
Thiamin monophosphate <=> Thiamine. Thiamin monophosphate + H2O <=> Thiamine + Orthophosphate (R02135, EC 3.1.3.100). Catalysed by ribosome biogenesis GTPase / thiamine phosphate phosphatase: rsgA (TBK1r_13190).
2-trans,6-trans-Farnesal <=> Farnesoic acid. 2-trans,6-trans-Farnesal + NAD+ + H2O <=> Farnesoic acid + NADH + H+ (R08146, EC 1.2.1.3). Catalysed by aldehyde dehydrogenase (NAD+): aldA, puuC.
Uracil <=> 5,6-Dihydrouracil. 5,6-Dihydrouracil + NAD+ <=> Uracil + NADH + H+ (R00977, EC 1.3.1.1). Catalysed by dihydropyrimidine dehydrogenase (NAD+) subunit PreA: preA_2 (TBK1r_72330).
3-Ureidopropionate <=> beta-Alanine. 3-Ureidopropionate + H2O <=> beta-Alanine + CO2 + Ammonia (R00905, EC 3.5.1.6). Catalysed by beta-ureidopropionase / N-carbamoyl-L-amino-acid hydrolase: amaB (TBK1r_25560).
Thymine <=> (R)-5,6-Dihydrothymine. (R)-5,6-Dihydrothymine + NAD+ <=> Thymine + NADH + H+ (R11026, EC 1.3.1.1). Catalysed by dihydropyrimidine dehydrogenase (NAD+) subunit PreA: preA_2.
(R)-3-Ureidoisobutyrate <=> (R)-3-Amino-2-methylpropanoate. (R)-3-Ureidoisobutyrate + H2O <=> (R)-3-Amino-2-methylpropanoate + CO2 + Ammonia (R04666, EC 3.5.1.6). Catalysed by beta-ureidopropionase / N-carbamoyl-L-amino-acid hydrolase: amaB.
Carbamoyl phosphate <=> N-Carbamoyl-L-aspartate. Carbamoyl phosphate + L-Aspartate <=> Orthophosphate + N-Carbamoyl-L-aspartate (R01397, EC 2.1.3.2). Catalysed by aspartate carbamoyltransferase catalytic subunit: pyrB_1 (TBK1r_25580), pyrB_2 (TBK1r_51930).
N-Carbamoyl-L-aspartate <=> (S)-Dihydroorotate. (S)-Dihydroorotate + H2O <=> N-Carbamoyl-L-aspartate (R01993, EC 3.5.2.3). Catalysed by dihydroorotase: pyrC_1 (TBK1r_30110), pyrC_2 (TBK1r_51940).
(S)-Dihydroorotate <=> Orotate. (S)-Dihydroorotate + Fumarate <=> Orotate + Succinate (R01867, EC 1.3.98.1). Catalysed by dihydroorotate dehydrogenase (fumarate): preA_1 (TBK1r_22640), pyrDB (TBK1r_55050).
(S)-Dihydroorotate <=> Orotate. (S)-Dihydroorotate + Quinone <=> Orotate + Hydroquinone (R01868, EC 1.3.5.2). Catalysed by dihydroorotate dehydrogenase: pyrD_2 (TBK1r_56520).
(S)-Dihydroorotate <=> Orotate. (S)-Dihydroorotate + NAD+ <=> Orotate + H+ + NADH (R01869, EC 1.3.1.14). Catalysed by dihydroorotate dehydrogenase electron transfer subunit: pyrK_2 (TBK1r_66690); dihydroorotate dehydrogenase (NAD+) catalytic subunit: pyrD_1 (TBK1r_13020).
Orotate + 5-Phospho-alpha-D-ribose 1-diphosphate <=> Orotidine 5'-phosphate. Orotidine 5'-phosphate + Diphosphate <=> Orotate + 5-Phospho-alpha-D-ribose 1-diphosphate (R01870, EC 2.4.2.10). Catalysed by orotate phosphoribosyltransferase: pyrE (TBK1r_56240).
L-Threonine <=> 2-Oxobutanoate. L-Threonine <=> 2-Oxobutanoate + Ammonia (R00996, EC 4.3.1.19). Catalysed by threonine dehydratase: ilvA.
7,8-Dihydroneopterin 3'-triphosphate <=> 6-Pyruvoyltetrahydropterin. 7,8-Dihydroneopterin 3'-triphosphate <=> 6-Pyruvoyltetrahydropterin + Triphosphate (R04286, EC 4.2.3.12). Catalysed by 6-pyruvoyltetrahydropterin/6-carboxytetrahydropterin synthase: queD_1, queD_2.
Tyramine <=> gamma-Glutamyltyramine. ATP + Tyramine + L-Glutamate <=> ADP + Orthophosphate + gamma-Glutamyltyramine (R10902, EC 6.3.4.24). Catalysed by tyramine---L-glutamate ligase: TBK1r_55950.
D-Fructose 6-phosphate <=> D-Glucosamine 6-phosphate. L-Glutamine + D-Fructose 6-phosphate <=> L-Glutamate + D-Glucosamine 6-phosphate (R00768, EC 2.6.1.16). Catalysed by glutamine---fructose-6-phosphate transaminase (isomerizing): glmS (TBK1r_67990).
UDP-N-acetyl-3-(1-carboxyvinyl)-D-glucosamine <=> UDP-N-acetylmuramate. UDP-N-acetylmuramate + NAD+ <=> UDP-N-acetyl-3-(1-carboxyvinyl)-D-glucosamine + NADH + H+ (R03191, EC 1.3.1.98). Catalysed by UDP-N-acetylmuramate dehydrogenase: murB (TBK1r_50120).
UDP-N-acetyl-3-(1-carboxyvinyl)-D-glucosamine <=> UDP-N-acetylmuramate. UDP-N-acetylmuramate + NADP+ <=> UDP-N-acetyl-3-(1-carboxyvinyl)-D-glucosamine + NADPH + H+ (R03192, EC 1.3.1.98). Catalysed by UDP-N-acetylmuramate dehydrogenase: murB.
(2R)-O-Phospho-3-sulfolactate <=> (2R)-3-Sulfolactate. (2R)-O-Phospho-3-sulfolactate + H2O <=> (2R)-3-Sulfolactate + Orthophosphate (R05789, EC 3.1.3.71). Catalysed by 2-phosphosulfolactate phosphatase: comB (TBK1r_29790).
(2R)-3-Sulfolactate <=> 3-Sulfopyruvate. (2R)-3-Sulfolactate + NAD+ <=> 3-Sulfopyruvate + NADH + H+ (R07136, EC 1.1.1.37). Catalysed by malate dehydrogenase: mdh.
L-Tyrosine <=> 3-(4-Hydroxyphenyl)pyruvate. L-Tyrosine + 2-Oxoglutarate <=> 3-(4-Hydroxyphenyl)pyruvate + L-Glutamate (R00734, EC 2.6.1.57, 2.6.1.9). Catalysed by histidinol-phosphate aminotransferase: hisC; aromatic-amino-acid transaminase: aspC_3.
3-Oxopropanoate <=> Acetyl-CoA. 3-Oxopropanoate + CoA + NAD+ <=> Acetyl-CoA + CO2 + NADH + H+ (R00705, EC 1.2.1.18, 1.2.1.27). Catalysed by malonate-semialdehyde dehydrogenase (acetylating) / methylmalonate-semialdehyde dehydrogenase: mmsA (TBK1r_72290).
3-Oxopropanoate <=> Acetyl-CoA. 3-Oxopropanoate + CoA + NADP+ <=> Acetyl-CoA + CO2 + NADPH + H+ (R00706, EC 1.2.1.18). Catalysed by malonate-semialdehyde dehydrogenase (acetylating) / methylmalonate-semialdehyde dehydrogenase: mmsA.
O-Phospho-L-homoserine <=> L-Threonine. O-Phospho-L-homoserine + H2O <=> L-Threonine + Orthophosphate (R01466, EC 4.2.3.1). Catalysed by threonine synthase: thrC_1 (TBK1r_26210), thrC_2 (TBK1r_46460).
2-Oxocyclohexane-1-carbonyl-CoA <=> Pimeloyl-CoA. 2-Oxocyclohexane-1-carbonyl-CoA + H2O <=> Pimeloyl-CoA (R05592, EC 3.1.2.-). Catalysed by 2-ketocyclohexanecarboxyl-CoA hydrolase: menB (TBK1r_02140).
L-Xylulose 5-phosphate <=> L-Ribulose 5-phosphate. L-Ribulose 5-phosphate <=> L-Xylulose 5-phosphate (R03244, EC 5.1.3.22). Catalysed by L-ribulose-5-phosphate 3-epimerase: TBK1r_75110.
3-Aminopropanal <=> beta-Alanine. 3-Aminopropanal + NAD+ + H2O <=> beta-Alanine + NADH + H+ (R00904, EC 1.2.1.3). Catalysed by aldehyde dehydrogenase (NAD+): aldA, puuC.
8-Amino-7-(carboxyamino)nonanoate <=> Dethiobiotin. 8-Amino-7-(carboxyamino)nonanoate + ATP <=> Dethiobiotin + ADP + Orthophosphate (R12934, EC 6.3.3.3). Catalysed by dethiobiotin synthetase: bioD1.
CDP-3,6-dideoxy-D-glucose <=> CDP-3,6-dideoxy-D-mannose (R04266, EC 5.1.3.10). Catalysed by CDP-paratose 2-epimerase: rfbE (TBK1r_72720).
L-Glutamate + L-Cysteine <=> gamma-L-Glutamyl-L-cysteine. ATP + L-Glutamate + L-Cysteine <=> ADP + Orthophosphate + gamma-L-Glutamyl-L-cysteine (R00894, EC 6.3.2.2). Catalysed by glutamate---cysteine ligase / carboxylate-amine ligase: ybdK_1 (TBK1r_25720), ybdK_2 (TBK1r_53440), ybdK_3 (TBK1r_72690).
L-Histidine <=> Hercynine. L-Histidine + 3 S-Adenosyl-L-methionine + H+ <=> Hercynine + 3 S-Adenosyl-L-homocysteine (R01169, EC 2.1.1.44). Catalysed by L-histidine Nalpha-methyltransferase: egtD (TBK1r_02360).
UDP-N-acetyl-alpha-D-glucosamine <=> UDP-N-acetyl-2-amino-2-deoxy-D-glucuronate. UDP-N-acetyl-alpha-D-glucosamine + 2 NAD+ + H2O <=> UDP-N-acetyl-2-amino-2-deoxy-D-glucuronate + 2 NADH + 2 H+ (R00421, EC 1.1.1.136). Catalysed by UDP-N-acetyl-D-glucosamine dehydrogenase: wbpA (TBK1r_67850).
UDP-N-acetyl-2-amino-2-deoxy-D-glucuronate <=> UDP-2-acetamido-2-deoxy-alpha-D-ribo-hex-3-uluronate. UDP-N-acetyl-2-amino-2-deoxy-D-glucuronate + NAD+ <=> UDP-2-acetamido-2-deoxy-alpha-D-ribo-hex-3-uluronate + NADH + H+ (R10140, EC 1.1.1.335). Catalysed by UDP-N-acetyl-2-amino-2-deoxyglucuronate dehydrogenase: afr_5 (TBK1r_24040).
Decaprenol phosphate + UDP-N-acetyl-D-glucosamine <=> GlcNAc-pyrophosphoryldecaprenol. UDP-N-acetyl-D-glucosamine + Decaprenol phosphate <=> UMP + GlcNAc-pyrophosphoryldecaprenol (R12075, EC 2.7.8.35). Catalysed by UDP-GlcNAc:undecaprenyl-phosphate/decaprenyl-phosphate GlcNAc-1-phosphate transferase: TBK1r_03880.
1D-myo-Inositol 3-phosphate <=> myo-Inositol. 1D-myo-Inositol 3-phosphate + H2O <=> myo-Inositol + Orthophosphate (R01187, EC 3.1.3.25). Catalysed by myo-inositol-1(or 4)-monophosphatase: suhB_1 (TBK1r_29300), suhB_2 (TBK1r_58560).
N4-Acetylaminobutanal <=> 4-Acetamidobutanoate. N4-Acetylaminobutanal + NAD+ + H2O <=> 4-Acetamidobutanoate + NADH + H+ (R05050, EC 1.2.1.3). Catalysed by aldehyde dehydrogenase (NAD+): aldA, puuC.
D-Ribulose 5-phosphate + Formaldehyde <=> D-arabino-Hex-3-ulose 6-phosphate (R05338, EC 4.1.2.43). Catalysed by 3-hexulose-6-phosphate synthase: hxlA (TBK1r_78660).
cis,cis-Muconate <=> (S)-5-Oxo-2,5-dihydrofuran-2-acetate (R06989, EC 5.5.1.1). Catalysed by muconate cycloisomerase: catB (TBK1r_51900).
(S)-1-Pyrroline-5-carboxylate <=> L-Proline. L-Proline + NAD+ <=> (S)-1-Pyrroline-5-carboxylate + NADH + H+ (R01248, EC 1.5.1.2). Catalysed by pyrroline-5-carboxylate reductase: proC.
Prephenate <=> L-Arogenate. Oxaloacetate + L-Arogenate <=> L-Aspartate + Prephenate (R01731, EC 2.6.1.57). Catalysed by aromatic-amino-acid transaminase: aspC_3.
alpha-D-Glucose 6-phosphate <=> D-Glucose 1-phosphate. D-Glucose 1-phosphate <=> alpha-D-Glucose 6-phosphate (R00959, EC 5.4.2.2). Catalysed by phosphoglucomutase: pgcA.
Fe-coproporphyrin III <=> Heme. Fe-coproporphyrin III + 2 S-Adenosyl-L-methionine <=> Heme + 2 CO2 + 2 5'-Deoxyadenosine + 2 L-Methionine (R12002, EC 1.3.98.6). Catalysed by AdoMet-dependent heme synthase: albA (TBK1r_64990).
L-Arogenate <=> L-Phenylalanine. L-Arogenate <=> L-Phenylalanine + H2O + CO2 (R00691, EC 4.2.1.51). Catalysed by chorismate mutase / prephenate dehydratase: pheA.
UDP-N-acetyl-alpha-D-glucosamine <=> UDP-N-acetyl-D-mannosamine (R00420, EC 5.1.3.14). Catalysed by UDP-N-acetylglucosamine 2-epimerase (non-hydrolysing): wecB (TBK1r_13560), wbpI (TBK1r_19410).
Hexadecanoic acid <=> Palmitoyl-CoA. ATP + Hexadecanoic acid + CoA <=> AMP + Palmitoyl-CoA + Diphosphate (R01280, EC 6.2.1.3). Catalysed by long-chain-fatty-acid---CoA ligase: lcfB_1 (TBK1r_02290), lcfB_3 (TBK1r_16290).
Ubiquinone + NADH + H+ => Ubiquinol + NAD+. Ubiquinone + NADH + H+ + 4 H+ <=> Ubiquinol + NAD+ + 4 H+ (R11945, EC 7.1.1.2). Catalysed by NADH-quinone oxidoreductase subunit A: ndhC (TBK1r_23160); NADH-quinone oxidoreductase subunit B: nqo6 (TBK1r_23150); NADH-quinone oxidoreductase subunit C: nuoC1 (TBK1r_23140); NADH-quinone oxidoreductase subunit D: ndhH (TBK1r_23130); NADH-quinone oxidoreductase subunit F: hndC_1 (TBK1r_31060); NADH-quinone oxidoreductase subunit H: nuoH (TBK1r_23120); NADH-quinone oxidoreductase subunit I: nuoI (TBK1r_23110); NADH-quinone oxidoreductase subunit L: nuoL_1 (TBK1r_23080); NADH-quinone oxidoreductase subunit M: ndhD1_1 (TBK1r_23070), ndhD1_2 (TBK1r_28370); NADH-quinone oxidoreductase subunit N: nuoN (TBK1r_23060); NAD(P)H-quinone oxidoreductase subunit 4L: TBK1r_23090.
D-Ribose 5-phosphate <=> 5-Phospho-alpha-D-ribose 1-diphosphate. ATP + D-Ribose 5-phosphate <=> AMP + 5-Phospho-alpha-D-ribose 1-diphosphate (R01049, EC 2.7.6.1). Catalysed by ribose-phosphate pyrophosphokinase: prs (TBK1r_29110).

Name of this pathway: Metabolic pathways - Stieleria magnilauensis
KEGG pathway smae01100
